SRR9206088.asm1 (Gibbons-Lab/2021_microbiome_course_data): Transport
Organism: an organism or community that the file does not name
106 reactions and 55 genes.
The model file names no subsystems; reactions are grouped by the subsystem or pathway that their identifiers have in BiGG, VMH, KEGG or MetaCyc, so a group may be only a fragment of its pathway.

reaction | equation | compartment | EC | gene rule | PMID
3 methylbutanoic acid transport H symport | 3 methylbutanoic acid [cytosol] + H+ [cytosol] <=> 3 methylbutanoic acid [extracellular space] + H+ [extracellular space] | several | - | - | -
Trans-4-Hydroxy-L-proline transport (transport mechanism unknown - evidence from biolog data) | Trans 4 Hydroxy L proline [extracellular space] <=> Trans 4 Hydroxy L proline [cytosol] | several | - | - | -
N-Acetyl-D-glucosamine transport via PEP:Pyr PTS | N-Acetyl-D-glucosamine [extracellular space] + Phosphoenolpyruvate [cytosol] => N-Acetyl-D-glucosamine 6-phosphate [cytosol] + Pyruvate [cytosol] | several | - | k141_58_62 | -
Galactose transport via PTS | D-Galactose [extracellular space] + Phosphoenolpyruvate [cytosol] <=> D-Galactose 6-phosphate [cytosol] + Pyruvate [cytosol] | several | - | k141_58_62 | -
L-alanine transport via ABC system | L-Alanine [extracellular space] + ATP [cytosol] + H2O [cytosol] => ADP [cytosol] + L-Alanine [cytosol] + H+ [cytosol] + Phosphate [cytosol] | several | - | k141_36_136 or k141_55_8 or k141_8_19 | -
ARBT6Pt | Arbutin 6-phosphate [extracellular space] <=> Arbutin 6-phosphate [cytosol] | several | - | - | -
Arbutin transport via PEPPyr PTS | Arbutin [extracellular space] + Phosphoenolpyruvate [cytosol] => Arbutin 6-phosphate [cytosol] + Pyruvate [cytosol] | several | - | k141_58_62 | -
L-arabinose transport via proton symport | L-Arabinose [extracellular space] + H+ [extracellular space] => L-Arabinose [cytosol] + H+ [cytosol] | several | - | k141_22_205 | -
L-aspartate transport via ABC system | L-Aspartate [extracellular space] + ATP [cytosol] + H2O [cytosol] => ADP [cytosol] + L-Aspartate [cytosol] + H+ [cytosol] + Phosphate [cytosol] | several | 3.6.3.21 | k141_36_136 or k141_36_83 or k141_55_8 | -
Calcium efflux  via ABC system | ATP [cytosol] + Calcium [cytosol] + H2O [cytosol] => ADP [cytosol] + Calcium [extracellular space] + H+ [cytosol] + Phosphate [cytosol] | several | 3.6.3.8 | k141_23_202 | -
Cadmium transport out via ABC system | ATP [cytosol] + Cadmium [cytosol] + H2O [cytosol] => ADP [cytosol] + Cadmium [extracellular space] + H+ [cytosol] + Phosphate [cytosol] | several | 3.6.3.3, 3.6.3.46 | k141_22_198 or k141_22_93 | -
Cadminum transport out via antiport | Cadmium [cytosol] + H+ [extracellular space] + Potassium [extracellular space] => Cadmium [extracellular space] + H+ [cytosol] + Potassium [cytosol] | several | - | k141_22_34 | -
Choline transport via ABC system | ATP [cytosol] + Choline [extracellular space] + H2O [cytosol] => ADP [cytosol] + Choline [cytosol] + H+ [cytosol] + Phosphate [cytosol] | several | - | k141_17_148 or k141_55_77 | -
L-cysteine transport via ABC system | ATP [cytosol] + L-Cysteine [extracellular space] + H2O [cytosol] => ADP [cytosol] + L-Cysteine [cytosol] + H+ [cytosol] + Phosphate [cytosol] | several | 3.6.3.21 | k141_36_136 or k141_44_202 or k141_55_8 | -
Major Facilitator(MFS) TCDB:2.A.1.14.6 | Chloride [extracellular space] <=> Chloride [cytosol] | several | - | k141_17_83 | -
D-alanine transport via proton symport | D-Alanine [extracellular space] + H+ [extracellular space] => D-Alanine [cytosol] + H+ [cytosol] | several | - | k141_22_233 | -
Dodecanoate transport via proton symport | Dodecanoate (n-C12:0) [periplasm] + H+ [periplasm] => Dodecanoate (n-C12:0) [cytosol] + H+ [cytosol] | several | - | - | -
Dihydroxyacetone transport via facilitated diffusion | Dihydroxyacetone [extracellular space] <=> Dihydroxyacetone [cytosol] | several | - | k141_62_77 | -
Diacetyl diffusion | Diacetyl [cytosol] <=> Diacetyl [extracellular space] | several | - | - | -
D-serine transport via proton symport | H+ [extracellular space] + D-Serine [extracellular space] => H+ [cytosol] + D-Serine [cytosol] | several | - | k141_22_233 | -
Iron (II) transport via ABC system | ATP [cytosol] + Fe2+ [extracellular space] + H2O [cytosol] => ADP [cytosol] + Fe2+ [cytosol] + H+ [cytosol] + Phosphate [cytosol] | several | - | k141_36_275 or k141_58_44 | -
Iron (III) transport via ABC system | ATP [cytosol] + Iron (Fe3+) [extracellular space] + H2O [cytosol] => ADP [cytosol] + Iron (Fe3+) [cytosol] + H+ [cytosol] + Phosphate [cytosol] | several | 3.6.3.30 | k141_22_88 or k141_36_274 or k141_36_275 or k141_62_203 or (k141_36_274 and k141_36_275) or (k141_36_274 and k141_62_203) or (k141_55_8 and k141_8_19) | -
Iron  III  dicitrate transport via ABC system | ATP [cytosol] + 2 Citrate [extracellular space] + Iron (Fe3+) [extracellular space] + H2O [cytosol] => ADP [cytosol] + 2 Citrate [cytosol] + Iron (Fe3+) [cytosol] + H+ [cytosol] + Phosphate [cytosol] | several | - | k141_36_230 or k141_36_274 or (k141_22_88 and k141_36_274) | -
Formate transport in via proton symport | Formate [extracellular space] + H+ [extracellular space] => Formate [cytosol] + H+ [cytosol] | several | - | k141_44_169 | -
D-fructose transport via PEP:Pyr PTS | D-Fructose [extracellular space] + Phosphoenolpyruvate [cytosol] => D-Fructose 1-phosphate [cytosol] + Pyruvate [cytosol] | several | - | k141_58_62 | -
D-fructose transport in via proton symport (periplasm) | D-Fructose [periplasm] + H+ [periplasm] => D-Fructose [cytosol] + H+ [cytosol] | several | - | k141_22_205 | -
Galactitol transport via PEP:Pyr PTS | Galactitol [extracellular space] + Phosphoenolpyruvate [cytosol] => Galactitol 1-phosphate [cytosol] + Pyruvate [cytosol] | several | - | k141_58_62 | -
D-Galacturonate transport (transport mechanism unknown - evidence from biolog data) | D-Galacturonate [extracellular space] <=> D-Galacturonate [cytosol] | several | - | - | -
D-galacturonate transport via proton symport, reversible | D-Galacturonate [extracellular space] + H+ [extracellular space] => D-Galacturonate [cytosol] + H+ [cytosol] | several | - | k141_62_17 | -
D galactose transport in via proton symport | D-Galactose [extracellular space] + H+ [extracellular space] => D-Galactose [cytosol] + H+ [cytosol] | several | - | k141_22_205 | -
D-glucosamine transport via PEP:Pyr PTS | D-Glucosamine [extracellular space] + Phosphoenolpyruvate [cytosol] => D-Glucosamine 6-phosphate [cytosol] + Pyruvate [cytosol] | several | - | k141_58_62 | -
D-glucuronate transport via proton symport, reversible | D-Glucuronate [extracellular space] + H+ [extracellular space] => D-Glucuronate [cytosol] + H+ [cytosol] | several | - | k141_62_149 or k141_62_17 | -
D-glucose transport via PEP:Pyr PTS | D-Glucose [extracellular space] + Phosphoenolpyruvate [cytosol] => D-Glucose 6-phosphate [cytosol] + Pyruvate [cytosol] | several | - | k141_58_62 | -
L-glutamine transport via ABC system | ATP [cytosol] + L-Glutamine [extracellular space] + H2O [cytosol] => ADP [cytosol] + L-Glutamine [cytosol] + H+ [cytosol] + Phosphate [cytosol] | several | 3.6.3.21 | k141_36_136 or k141_36_83 or k141_44_202 or k141_55_194 or k141_55_8 | -
Glucan transport via ATP transporter | ATP [cytosol] + Beta-1,3/1,4-glucan (Barley, n=6, Glc beta1->3,4 Glc) [extracellular space] + H2O [cytosol] => ADP [cytosol] + Beta-1,3/1,4-glucan (Barley, n=6, Glc beta1->3,4 Glc) [cytosol] + H+ [cytosol] + Phosphate [cytosol] | several | - | - | -
Glucan transport via ATP transporter | ATP [cytosol] + Beta-1,3/1,4-glucan (Barley, n=4, Glc beta1->3,4 Glc) [extracellular space] + H2O [cytosol] => ADP [cytosol] + Beta-1,3/1,4-glucan (Barley, n=4, Glc beta1->3,4 Glc) [cytosol] + H+ [cytosol] + Phosphate [cytosol] | several | - | - | -
L-glutamate transport via ABC system | ATP [cytosol] + L-Glutamate [extracellular space] + H2O [cytosol] => ADP [cytosol] + L-Glutamate [cytosol] + H+ [cytosol] + Phosphate [cytosol] | several | 3.6.3.21 | k141_36_136 or k141_36_83 or k141_55_8 | -
Glycerol 3 phosphate transport in via proton symport | Glycerol 3-phosphate [extracellular space] + H+ [extracellular space] => Glycerol 3-phosphate [cytosol] + H+ [cytosol] | several | - | k141_17_156 | -
Glycine betaine transport via ABC system | ATP [cytosol] + Glycine betaine [extracellular space] + H2O [cytosol] => ADP [cytosol] + Glycine betaine [cytosol] + H+ [cytosol] + Phosphate [cytosol] | several | - | k141_17_148 or k141_22_88 or k141_55_77 or k141_8_19 | -
Glycerol-3-phosphate : phosphate antiporter | Glycerol 3-phosphate [extracellular space] + Phosphate [cytosol] => Glycerol 3-phosphate [cytosol] + Phosphate [extracellular space] | several | - | k141_17_156 | -
Glutathione transport | ATP [cytosol] + Reduced glutathione [extracellular space] + H2O [cytosol] => ADP [cytosol] + Reduced glutathione [cytosol] + H+ [cytosol] + Phosphate [cytosol] | several | - | k141_36_83 or k141_44_202 | -
H2s transport (diffusion) | Hydrogen sulfide [cytosol] <=> Hydrogen sulfide [extracellular space] | several | - | none (spontaneous) | -
Hexadecanoate transport via proton symport | H+ [periplasm] + Hexadecanoate (n-C16:0) [periplasm] => H+ [cytosol] + Hexadecanoate (n-C16:0) [cytosol] | several | - | - | -
L-histidine transport via ABC system | ATP [cytosol] + H2O [cytosol] + L-Histidine [extracellular space] => ADP [cytosol] + H+ [cytosol] + L-Histidine [cytosol] + Phosphate [cytosol] | several | 3.6.3.21 | k141_17_152 or k141_36_136 or k141_55_8 | -
L-isoleucine transport via ABC system | ATP [cytosol] + H2O [cytosol] + L-Isoleucine [extracellular space] => ADP [cytosol] + H+ [cytosol] + L-Isoleucine [cytosol] + Phosphate [cytosol] | several | - | k141_36_136 or k141_55_8 or k141_8_19 | -
Inositol transport in via ABC transport | ATP [cytosol] + H2O [cytosol] + Myo-Inositol [extracellular space] => ADP [cytosol] + H+ [cytosol] + Myo-Inositol [cytosol] + Phosphate [cytosol] | several | - | k141_55_8 | -
Inositol transport in via proton symport | H+ [extracellular space] + Myo-Inositol [extracellular space] => H+ [cytosol] + Myo-Inositol [cytosol] | several | - | k141_22_205 | -
Potassium ABC transporter | ATP [cytosol] + H2O [cytosol] + Potassium [extracellular space] => ADP [cytosol] + H+ [cytosol] + Potassium [cytosol] + Phosphate [cytosol] | several | 3.6.3.10, 3.6.3.12 | k141_22_197 or k141_22_198 or (k141_22_197 and k141_22_198) or (k141_22_197 and k141_22_198 and k141_22_199) | -
L-leucine transport via ABC system | ATP [cytosol] + H2O [cytosol] + L-Leucine [extracellular space] => ADP [cytosol] + H+ [cytosol] + L-Leucine [cytosol] + Phosphate [cytosol] | several | - | k141_36_136 or k141_55_8 or k141_8_19 | -
L-leucine transport in via sodium symport | L-Leucine [periplasm] + Sodium [periplasm] <=> L-Leucine [cytosol] + Sodium [cytosol] | several | - | - | -
Laminoribiose transport via ABC-transporter | ATP [cytosol] + H2O [cytosol] + Laminaribiose [extracellular space] => ADP [cytosol] + H+ [cytosol] + Laminaribiose [cytosol] + Phosphate [cytosol] | several | - | - | -
Maltose transport via PEP:Pyr PTS | Maltose [extracellular space] + Phosphoenolpyruvate [cytosol] => Maltose 6'-phosphate [cytosol] + Pyruvate [cytosol] | several | - | k141_58_62 | -
Malate HNa lactate antiporter | 2 H+ [extracellular space] + L-Lactate [cytosol] + L-Malate [extracellular space] + Sodium [cytosol] => 2 H+ [cytosol] + L-Lactate [extracellular space] + L-Malate [cytosol] + Sodium [extracellular space] | several | - | k141_23_131 | -
Mannotriose transport via ABC transporter | ATP [cytosol] + H2O [cytosol] + Mannotriose (beta-1,4) [extracellular space] => ADP [cytosol] + H+ [cytosol] + Mannotriose (beta-1,4) [cytosol] + Phosphate [cytosol] | several | - | - | -
D-mannose transport via PEP:Pyr PTS | D-Mannose [extracellular space] + Phosphoenolpyruvate [cytosol] => D-Mannose 6-phosphate [cytosol] + Pyruvate [cytosol] | several | - | k141_58_62 | -
Melibiose transport (transport mechanism unknown - evidence from biolog data) | Melibiose [extracellular space] <=> Melibiose [cytosol] | several | - | - | -
D-methionine transport via ABC system | ATP [cytosol] + H2O [cytosol] + D-Methionine [extracellular space] => ADP [cytosol] + H+ [cytosol] + D-Methionine [cytosol] + Phosphate [cytosol] | several | - | k141_36_83 or k141_44_202 or k141_55_194 | -
L methionine S oxide transport via ABC system | ATP [cytosol] + H2O [cytosol] + L Methionine S oxide [extracellular space] => ADP [cytosol] + H+ [cytosol] + L Methionine S oxide [cytosol] + Phosphate [cytosol] | several | - | k141_44_202 or k141_55_194 | -
L-methionine transport via ABC system | ATP [cytosol] + H2O [cytosol] + L-Methionine [extracellular space] => ADP [cytosol] + H+ [cytosol] + L-Methionine [cytosol] + Phosphate [cytosol] | several | - | k141_36_136 or k141_36_83 or k141_44_202 or k141_55_194 or k141_55_8 | -
Magnesium transport in/out via permease (no H+) | Magnesium [cytosol] <=> Magnesium [extracellular space] | several | - | k141_55_34 or k141_55_455 or k141_8_86 | -
Mannitol transport via PEP:Pyr PTS | D-Mannitol [extracellular space] + Phosphoenolpyruvate [cytosol] => D-Mannitol 1-phosphate [cytosol] + Pyruvate [cytosol] | several | - | k141_58_60 or (k141_58_60 and k141_58_62) | -
Methanesulfonate transport via ABC system | ATP [cytosol] + H2O [cytosol] + Methanesulfonate [extracellular space] => ADP [cytosol] + H+ [cytosol] + Methanesulfonate [cytosol] + Phosphate [cytosol] | several | - | k141_62_46 | -
NADH: quinone oxidoreductas, NQR-type | 4 H+ [cytosol] + Sodium [cytosol] + Nicotinamide adenine dinucleotide - reduced [cytosol] + Ubiquinone-8 [cytosol] => 3 H+ [periplasm] + Sodium [periplasm] + Nicotinamide adenine dinucleotide [cytosol] + Ubiquinol-8 [cytosol] | several | - | k141_44_47 and k141_44_48 and k141_44_49 and k141_44_51 | -
Sodium proton antiporter (H:NA is 2) | 2 H+ [extracellular space] + Sodium [cytosol] => 2 H+ [cytosol] + Sodium [extracellular space] | several | - | k141_21_65 or k141_36_166 or (k141_21_65 and k141_23_131) | -
Nitrate transport in via nitrite antiport | Nitrite [cytosol] + Nitrate [extracellular space] => Nitrite [extracellular space] + Nitrate [cytosol] | several | - | - | -
Octadecanoate transport via proton symport | H+ [periplasm] + Octadecanoate (n-C18:0) [periplasm] => H+ [cytosol] + Octadecanoate (n-C18:0) [cytosol] | several | - | - | -
Octadecenoate transport via proton symport | H+ [periplasm] + Octadecenoate (n-C18:1) [periplasm] => H+ [cytosol] + Octadecenoate (n-C18:1) [cytosol] | several | - | - | -
OXAt_1 | Oxalate [extracellular space] <=> Oxalate [cytosol] | several | - | - | -
Inorganic diphosphatase (sodium translocation) | H2O [cytosol] + Sodium [cytosol] + Diphosphate [cytosol] => H+ [cytosol] + Sodium [extracellular space] + 2 Phosphate [cytosol] | several | - | k141_44_46 | -
Propanoyl phosphate transport (transport mechanism unknown - evidence from biolog data) | Propanoyl phosphate [extracellular space] <=> Propanoyl phosphate [cytosol] | several | - | - | -
L-proline transport via ABC system | ATP [cytosol] + H2O [cytosol] + L-Proline [extracellular space] => ADP [cytosol] + H+ [cytosol] + Phosphate [cytosol] + L-Proline [cytosol] | several | - | k141_17_148 or k141_22_88 or k141_36_136 or k141_55_8 or k141_8_19 | -
Putrescine transport via ABC system | ATP [cytosol] + H2O [cytosol] + Putrescine [extracellular space] => ADP [cytosol] + H+ [cytosol] + Phosphate [cytosol] + Putrescine [cytosol] | several | 3.6.3.31 | k141_17_148 or k141_44_202 or k141_44_79 or k141_58_34 | -
Raffinose transport in via proton symport | H+ [extracellular space] + Raffinose [extracellular space] => H+ [cytosol] + Raffinose [cytosol] | several | - | - | -
L-serine transport via ABC system (periplasm) | ATP [cytosol] + H2O [cytosol] + L-Serine [periplasm] => ADP [cytosol] + H+ [cytosol] + Phosphate [cytosol] + L-Serine [cytosol] | several | - | k141_8_19 | -
Siderophore Mediated Iron Acquisition: Staphyloferrin B transport via ABC | ATP [cytosol] + H2O [cytosol] + Iron bound extracellular staphyloferrin A [extracellular space] => ADP [cytosol] + Fe2+ [cytosol] + H+ [cytosol] + Phosphate [cytosol] + Staphyloferrin A [cytosol] | several | - | k141_36_275 | -
Siderophore Mediated Iron Acquisition: Staphyloferrin A export | ATP [cytosol] + H2O [cytosol] + Staphyloferrin A [cytosol] => ADP [cytosol] + H+ [cytosol] + Phosphate [cytosol] + Staphyloferrin A [extracellular space] | several | - | k141_36_275 | -
Sulfate transport in via proton symport | H+ [extracellular space] + Sulfate [extracellular space] => H+ [cytosol] + Sulfate [cytosol] | several | - | k141_21_52 | -
Spermidine transport via ABC system | ATP [cytosol] + H2O [cytosol] + Spermidine [extracellular space] => ADP [cytosol] + H+ [cytosol] + Phosphate [cytosol] + Spermidine [cytosol] | several | 3.6.3.31 | k141_44_202 or k141_44_79 | -
Sucrose transport via PEP:Pyr PTS | Phosphoenolpyruvate [cytosol] + Sucrose [extracellular space] => Pyruvate [cytosol] + Sucrose 6-phosphate [cytosol] | several | - | k141_58_62 | -
Sulfate transport via ABC system | ATP [cytosol] + H2O [cytosol] + Sulfate [extracellular space] => ADP [cytosol] + H+ [cytosol] + Phosphate [cytosol] + Sulfate [cytosol] | several | 3.6.3.25 | k141_21_52 or k141_36_136 or k141_44_202 or (k141_21_52 and k141_36_136) | -
D-tartrate transport (transport mechanism unknown - evidence from biolog data) | D-tartrate [extracellular space] <=> D-tartrate [cytosol] | several | - | - | -
Thiamine transport via ABC system | ATP [cytosol] + H2O [cytosol] + Thiamin [extracellular space] => ADP [cytosol] + H+ [cytosol] + Phosphate [cytosol] + Thiamin [cytosol] | several | - | k141_62_180 | -
Trehalose transport via PEP:Pyr PTS | Phosphoenolpyruvate [cytosol] + Trehalose [extracellular space] => Pyruvate [cytosol] + Alpha,alpha'-Trehalose 6-phosphate [cytosol] | several | 2.7.1.69 | k141_58_62 | -
Thiosulfate transport via ABC system | ATP [cytosol] + H2O [cytosol] + Thiosulfate [extracellular space] => ADP [cytosol] + H+ [cytosol] + Phosphate [cytosol] + Thiosulfate [cytosol] | several | 3.6.3.25 | k141_21_52 and k141_36_136 | -
L-valine transport via ABC system | ATP [cytosol] + H2O [cytosol] + L-Valine [extracellular space] => ADP [cytosol] + H+ [cytosol] + Phosphate [cytosol] + L-Valine [cytosol] | several | - | k141_36_136 or k141_55_8 or k141_8_19 | -
Xylotriose ABC transport | ATP [cytosol] + H2O [cytosol] + Xylotriose [extracellular space] => ADP [cytosol] + H+ [cytosol] + Phosphate [cytosol] + Xylotriose [cytosol] | several | - | - | -
Oligo-xylan ABC transport | ATP [cytosol] + H2O [cytosol] + Xylan (4 backbone units, 1 glcur side chain) [extracellular space] => ADP [cytosol] + H+ [cytosol] + Phosphate [cytosol] + Xylan (4 backbone units, 1 glcur side chain) [cytosol] | several | - | - | -
Xylobiose ABC transport | ATP [cytosol] + H2O [cytosol] + Xylobiose [extracellular space] => ADP [cytosol] + H+ [cytosol] + Phosphate [cytosol] + Xylobiose [cytosol] | several | - | - | -
D-xylose transport via ABC system | ATP [cytosol] + H2O [cytosol] + D-Xylose [extracellular space] => ADP [cytosol] + H+ [cytosol] + Phosphate [cytosol] + D-Xylose [cytosol] | several | - | k141_55_194 | -
D-xylose transport in via proton symport | H+ [extracellular space] + D-Xylose [extracellular space] => H+ [cytosol] + D-Xylose [cytosol] | several | - | k141_22_205 or k141_41_19 | -
Facilitated diffusion | Folate [extracellular space] => Folate [cytosol] | several | - | - | -
Acetoin transport via ABC system | R Acetoin [extracellular space] + ATP [cytosol] + H2O [cytosol] => R Acetoin [cytosol] + ADP [cytosol] + H+ [cytosol] + Phosphate [cytosol] | several | - | k141_55_8 or (k141_22_88 and k141_36_85 and k141_55_8) | -
Acetoin efflux  via ABC system | R Acetoin [cytosol] + ATP [cytosol] + H2O [cytosol] => R Acetoin [extracellular space] + ADP [cytosol] + H+ [cytosol] + Phosphate [cytosol] | several | - | k141_22_88 and k141_36_85 and k141_55_8 | -
Cobalt (Co+2) transport via diffusion (extracellular to cytoplasm) | Co2+ [cytosol] <=> Co2+ [extracellular space] | several | - | k141_55_34 or k141_55_455 | -
Cobalt transport via ABC system | ATP [cytosol] + Co2+ [extracellular space] + H2O [cytosol] => ADP [cytosol] + Co2+ [cytosol] + H+ [cytosol] + Phosphate [cytosol] | several | - | k141_62_46 | -
Copper transport via ABC system | ATP [cytosol] + Copper [extracellular space] + H2O [cytosol] => ADP [cytosol] + Copper [cytosol] + H+ [cytosol] + Phosphate [cytosol] | several | 3.6.3.4 | k141_22_198 | -
Copper export via ATPase | ATP [cytosol] + Copper [cytosol] + H2O [cytosol] => ADP [cytosol] + Copper [extracellular space] + H+ [cytosol] + Phosphate [cytosol] | several | 3.6.3.4 | k141_22_198 or k141_22_93 or (k141_22_198 and k141_22_93) | -
Manganese transport via ABC system | ATP [cytosol] + H2O [cytosol] + Manganese [extracellular space] => ADP [cytosol] + H+ [cytosol] + Manganese [cytosol] + Phosphate [cytosol] | several | 3.6.3.35 | k141_62_203 or k141_62_237 or (k141_44_79 and k141_62_143) or (k141_62_143 and k141_62_202 and k141_62_203) | -
Mn2t | 2 H+ [extracellular space] + Manganese [cytosol] => 2 H+ [cytosol] + Manganese [extracellular space] | several | - | k141_21_17 | -
Manganese transport in via proton symport | H+ [extracellular space] + Manganese [extracellular space] => H+ [cytosol] + Manganese [cytosol] | several | - | k141_21_17 | -
Molybdate transport via ABC system | ATP [cytosol] + H2O [cytosol] + Molybdate [extracellular space] => ADP [cytosol] + H+ [cytosol] + Molybdate [cytosol] + Phosphate [cytosol] | several | 3.6.3.29 | k141_21_10 or k141_36_136 or k141_55_226 | -
T06232b | ATP [cytosol] + H2O [cytosol] + Molybdate [cytosol] => ADP [cytosol] + H+ [cytosol] + Molybdate [extracellular space] + Phosphate [cytosol] | several | 3.6.3.29 | k141_21_10 | -
Nickel transport via ABC system | ATP [cytosol] + H2O [cytosol] + Nickel [extracellular space] => ADP [cytosol] + H+ [cytosol] + Nickel [cytosol] + Phosphate [cytosol] | several | 3.6.3.24 | k141_36_83 | -
Nickel transport in/out via permease(noH+) | Nickel [cytosol] <=> Nickel [extracellular space] | several | - | k141_55_34 | -
Zinc transport out via antiport | H+ [extracellular space] + Potassium [extracellular space] + Zinc [cytosol] => H+ [cytosol] + Potassium [cytosol] + Zinc [extracellular space] | several | - | k141_22_34 | -
Zinc transport via ABC system | ATP [cytosol] + H2O [cytosol] + Zinc [extracellular space] => ADP [cytosol] + H+ [cytosol] + Phosphate [cytosol] + Zinc [cytosol] | several | 3.6.3.5 | k141_62_143 or k141_62_203 or (k141_62_143 and k141_62_203) or (k141_62_143 and k141_62_202 and k141_62_203) | -